Pyrimidine synthesis in Bacteroides uniformis ATCC 8492
Subsystem of AGORA2 Bacteroides uniformis ATCC 8492, a genome-scale metabolic model of Bacteroides uniformis ATCC 8492, version 2.01. It holds 22 reactions and 17 genes.

- 2 ATP + L-glutamine + H2O + Bicarbonate => 2 ADP + Carbamoyl phosphate + L-glutamate + 2 H+ + phosphate in the cytosol. Carbamoyl-Phosphate Synthase (Glutamine-Hydrolysing) (EC 6.3.5.5), encoded by 411479.1.2023_4.peg or 411479.1.2024_1.peg or 411479.1.2961_1.peg.
- L-aspartate + Carbamoyl phosphate => N-Carbamoyl-L-aspartate + H+ + phosphate in the cytosol. aspartate carbamoyltransferase (EC 2.1.3.2), encoded by 411479.1.2704_5.peg.
- (S)-dihydroorotate + H2O <=> N-Carbamoyl-L-aspartate + H+ in the cytosol. Dihydroorotase (EC 3.5.2.3), encoded by 411479.1.1579_6.peg.
- ATP + L-glutamine + H2O + UTP => ADP + CTP + L-glutamate + 2 H+ + phosphate in the cytosol. CTP Synthase (Glutamine) (EC 6.3.4.2), encoded by 411479.1.2738_19.peg.
- (S)-dihydroorotate + O2 => Hydrogen peroxide + Orotate in the cytosol. (S)-Dihydroorotateoxygen oxidoreductase (EC 1.3.3.1), encoded by 411479.1.peg.2103 and 411479.1.peg.2104.
- Orotate + 5-Phospho-alpha-D-ribose 1-diphosphate => Orotidine 5-phosphate + Diphosphate in the cytosol. Orotidine-5-phosphate pyrophosphate phosphoribosyltransferase (EC 2.4.2.10), encoded by 411479.1.726_13.peg.
- H+ + Orotidine 5-phosphate => CO2 + UMP in the cytosol. Orotidine-5-Phosphate Decarboxylase (EC 4.1.1.23), encoded by 411479.1.83_14.peg.
- ATP + Uridine => ADP + H+ + UMP in the cytosol. Uridine Kinase (ATP:Uridine) (EC 2.7.1.213, 2.7.1.48), encoded by 411479.1.peg.3408 or 411479.1.peg.4016.
- Cytidine + dCTP => CMP + dCDP + H+ in the cytosol. cytidine kinase (dCTP:Cytidine) (EC 2.7.1.48), encoded by 411479.1.peg.4016.
- Cytidine + dUTP => CMP + dUDP + H+ in the cytosol. cytidine kinase (dUTP:Cytidine) (EC 2.7.1.48), encoded by 411479.1.peg.4016.
- Cytidine + dATP => CMP + dADP + H+ in the cytosol. cytidine kinase (dATP:Cytidine) (EC 2.7.1.48), encoded by 411479.1.peg.4016.
- Cytidine + dGTP => CMP + dGDP + H+ in the cytosol. cytidine kinase (dGTP:Cytidine) (EC 2.7.1.48), encoded by 411479.1.peg.4016.
- Cytidine + dTTP => CMP + dTDP + H+ in the cytosol. cytidine kinase (dTTP:Cytidine) (EC 2.7.1.48), encoded by 411479.1.peg.4016.
- GTP + Uridine => GDP + H+ + UMP in the cytosol. uridine kinase (GTP:Uridine) (EC 2.7.1.48), encoded by 411479.1.peg.3408 or 411479.1.peg.4016.
- ITP(3-) + Uridine => H+ + IDP(3-) + UMP in the cytosol. uridine kinase (ITP:Uridine) (EC 2.7.1.48), encoded by 411479.1.peg.3408 or 411479.1.peg.4016.
- Uridine + UTP => H+ + UDP + UMP in the cytosol. uridine kinase (UTP:Uridine) (EC 2.7.1.48), encoded by 411479.1.peg.4016.
- dCTP + Uridine => dCDP + H+ + UMP in the cytosol. uridine kinase (dCTP:Uridine) (EC 2.7.1.48), encoded by 411479.1.peg.4016.
- dUTP + Uridine => dUDP + H+ + UMP in the cytosol. uridine kinase (dUTP:Uridine) (EC 2.7.1.48), encoded by 411479.1.peg.4016.
- dATP + Uridine => dADP + H+ + UMP in the cytosol. uridine kinase (dATP:Uridine) (EC 2.7.1.48), encoded by 411479.1.peg.4016.
- dGTP + Uridine => dGDP + H+ + UMP in the cytosol. uridine kinase (dGTP:Uridine) (EC 2.7.1.48), encoded by 411479.1.peg.4016.
- dTTP + Uridine => dTDP + H+ + UMP in the cytosol. uridine kinase (dTTP:Uridine) (EC 2.7.1.48), encoded by 411479.1.peg.4016.
- alpha-D-Ribose 5-phosphate + uracil <=> H2O + Pseudouridine 5-phosphate in the cytosol. yUMP synthetase (EC 4.2.1.70), encoded by (411479.1.peg.1482 and 411479.1.peg.2394 and 411479.1.peg.744) or (411479.1.peg.60 and 411479.1.peg.797).